skm_prot (Jeanne-Got/conquests): Transport, Lysosomal (part 1 of 2)
Organism: an organism or community that the file does not name
26 reactions and 23 genes.
The model file names no subsystems; reactions are grouped by the subsystem or pathway that their identifiers have in BiGG, VMH, KEGG or MetaCyc, so a group may be only a fragment of its pathway.

- aldehydo-N-acetyl-D-glucosamine [lysosome] => aldehydo-N-acetyl-D-glucosamine [cytoplasm]. N-acetyl-glucosamine lysosomal efflux, no gene assigned.
- N-acetylneuraminate [cytoplasm] + H+ [cytoplasm] <=> N-acetylneuraminate [lysosome] + H+ [lysosome]. N-acetylneuraminate transport into lysososme, encoded by HGNC:10933.
- ATP(4-) [cytoplasm] + H2O [cytoplasm] => ADP(3-) [cytoplasm] + H+ [lysosome] + phosphate [cytoplasm]. V-type ATPase, H+ transporting, lysosomal (EC 3.6.3.14), encoded by (HGNC:11647 and HGNC:13527 and HGNC:13724 and HGNC:16832 and HGNC:18125 and HGNC:18264 and HGNC:18265 and HGNC:18303 and HGNC:851 and HGNC:853 and HGNC:855 and HGNC:861 and HGNC:863) or (HGNC:11647 and HGNC:13527 and HGNC:13724 and HGNC:16832 and HGNC:18125 and HGNC:18264 and HGNC:18265 and HGNC:18303 and HGNC:851 and HGNC:854 and HGNC:855 and HGNC:861 and HGNC:863) or (HGNC:11647 and HGNC:13527 and HGNC:13724 and HGNC:16832 and HGNC:18125 and HGNC:18264 and HGNC:18303 and HGNC:851 and HGNC:853 and HGNC:855 and HGNC:861 and HGNC:862 and HGNC:863) or (HGNC:11647 and HGNC:13527 and HGNC:13724 and HGNC:16832 and HGNC:18125 and HGNC:18264 and HGNC:18303 and HGNC:851 and HGNC:853 and HGNC:855 and HGNC:861 and HGNC:863 and HGNC:864) or (HGNC:11647 and HGNC:13527 and HGNC:13724 and HGNC:16832 and HGNC:18125 and HGNC:18264 and HGNC:18303 and HGNC:851 and HGNC:854 and HGNC:855 and HGNC:861 and HGNC:862 and HGNC:863) or (HGNC:11647 and HGNC:13527 and HGNC:13724 and HGNC:16832 and HGNC:18125 and HGNC:18264 and HGNC:18303 and HGNC:851 and HGNC:854 and HGNC:855 and HGNC:861 and HGNC:863 and HGNC:864) or (HGNC:11647 and HGNC:13527 and HGNC:13724 and HGNC:16832 and HGNC:18125 and HGNC:18265 and HGNC:18303 and HGNC:851 and HGNC:853 and HGNC:855 and HGNC:856 and HGNC:861 and HGNC:863) or (HGNC:11647 and HGNC:13527 and HGNC:13724 and HGNC:16832 and HGNC:18125 and HGNC:18265 and HGNC:18303 and HGNC:851 and HGNC:854 and HGNC:855 and HGNC:856 and HGNC:861 and HGNC:863) or (HGNC:11647 and HGNC:13527 and HGNC:13724 and HGNC:16832 and HGNC:18125 and HGNC:18303 and HGNC:851 and HGNC:853 and HGNC:855 and HGNC:856 and HGNC:861 and HGNC:862 and HGNC:863) or (HGNC:11647 and HGNC:13527 and HGNC:13724 and HGNC:16832 and HGNC:18125 and HGNC:18303 and HGNC:851 and HGNC:853 and HGNC:855 and HGNC:856 and HGNC:861 and HGNC:863 and HGNC:864) or (HGNC:11647 and HGNC:13527 and HGNC:13724 and HGNC:16832 and HGNC:18125 and HGNC:18303 and HGNC:851 and HGNC:854 and HGNC:855 and HGNC:856 and HGNC:861 and HGNC:862 and HGNC:863) or (HGNC:11647 and HGNC:13527 and HGNC:13724 and HGNC:16832 and HGNC:18125 and HGNC:18303 and HGNC:851 and HGNC:854 and HGNC:855 and HGNC:856 and HGNC:861 and HGNC:863 and HGNC:864) or (HGNC:11647 and HGNC:13527 and HGNC:13724 and HGNC:16832 and HGNC:18264 and HGNC:18265 and HGNC:18303 and HGNC:851 and HGNC:853 and HGNC:855 and HGNC:857 and HGNC:861 and HGNC:863) or (HGNC:11647 and HGNC:13527 and HGNC:13724 and HGNC:16832 and HGNC:18264 and HGNC:18265 and HGNC:18303 and HGNC:851 and HGNC:854 and HGNC:855 and HGNC:857 and HGNC:861 and HGNC:863) or (HGNC:11647 and HGNC:13527 and HGNC:13724 and HGNC:16832 and HGNC:18264 and HGNC:18303 and HGNC:851 and HGNC:853 and HGNC:855 and HGNC:857 and HGNC:861 and HGNC:862 and HGNC:863) or (HGNC:11647 and HGNC:13527 and HGNC:13724 and HGNC:16832 and HGNC:18264 and HGNC:18303 and HGNC:851 and HGNC:853 and HGNC:855 and HGNC:857 and HGNC:861 and HGNC:863 and HGNC:864) or (HGNC:11647 and HGNC:13527 and HGNC:13724 and HGNC:16832 and HGNC:18264 and HGNC:18303 and HGNC:851 and HGNC:854 and HGNC:855 and HGNC:857 and HGNC:861 and HGNC:862 and HGNC:863) or (HGNC:11647 and HGNC:13527 and HGNC:13724 and HGNC:16832 and HGNC:18264 and HGNC:18303 and HGNC:851 and HGNC:854 and HGNC:855 and HGNC:857 and HGNC:861 and HGNC:863 and HGNC:864) or (HGNC:11647 and HGNC:13527 and HGNC:13724 and HGNC:16832 and HGNC:18265 and HGNC:18303 and HGNC:851 and HGNC:853 and HGNC:855 and HGNC:856 and HGNC:857 and HGNC:861 and HGNC:863) or (HGNC:11647 and HGNC:13527 and HGNC:13724 and HGNC:16832 and HGNC:18265 and HGNC:18303 and HGNC:851 and HGNC:854 and HGNC:855 and HGNC:856 and HGNC:857 and HGNC:861 and HGNC:863) or (HGNC:11647 and HGNC:13527 and HGNC:13724 and HGNC:16832 and HGNC:18303 and HGNC:851 and HGNC:853 and HGNC:855 and HGNC:856 and HGNC:857 and HGNC:861 and HGNC:862 and HGNC:863) or (HGNC:11647 and HGNC:13527 and HGNC:13724 and HGNC:16832 and HGNC:18303 and HGNC:851 and HGNC:853 and HGNC:855 and HGNC:856 and HGNC:857 and HGNC:861 and HGNC:863 and HGNC:864) or (HGNC:11647 and HGNC:13527 and HGNC:13724 and HGNC:16832 and HGNC:18303 and HGNC:851 and HGNC:854 and HGNC:855 and HGNC:856 and HGNC:857 and HGNC:861 and HGNC:862 and HGNC:863) or (HGNC:11647 and HGNC:13527 and HGNC:13724 and HGNC:16832 and HGNC:18303 and HGNC:851 and HGNC:854 and HGNC:855 and HGNC:856 and HGNC:857 and HGNC:861 and HGNC:863 and HGNC:864) or (HGNC:11647 and HGNC:13527 and HGNC:16832 and HGNC:18125 and HGNC:18264 and HGNC:18265 and HGNC:18266 and HGNC:18303 and HGNC:851 and HGNC:853 and HGNC:855 and HGNC:861 and HGNC:863) or (HGNC:11647 and HGNC:13527 and HGNC:16832 and HGNC:18125 and HGNC:18264 and HGNC:18265 and HGNC:18266 and HGNC:18303 and HGNC:851 and HGNC:854 and HGNC:855 and HGNC:861 and HGNC:863) or (HGNC:11647 and HGNC:13527 and HGNC:16832 and HGNC:18125 and HGNC:18264 and HGNC:18266 and HGNC:18303 and HGNC:851 and HGNC:853 and HGNC:855 and HGNC:861 and HGNC:862 and HGNC:863) or (HGNC:11647 and HGNC:13527 and HGNC:16832 and HGNC:18125 and HGNC:18264 and HGNC:18266 and HGNC:18303 and HGNC:851 and HGNC:853 and HGNC:855 and HGNC:861 and HGNC:863 and HGNC:864) or (HGNC:11647 and HGNC:13527 and HGNC:16832 and HGNC:18125 and HGNC:18264 and HGNC:18266 and HGNC:18303 and HGNC:851 and HGNC:854 and HGNC:855 and HGNC:861 and HGNC:862 and HGNC:863) or (HGNC:11647 and HGNC:13527 and HGNC:16832 and HGNC:18125 and HGNC:18264 and HGNC:18266 and HGNC:18303 and HGNC:851 and HGNC:854 and HGNC:855 and HGNC:861 and HGNC:863 and HGNC:864) or (HGNC:11647 and HGNC:13527 and HGNC:16832 and HGNC:18125 and HGNC:18265 and HGNC:18266 and HGNC:18303 and HGNC:851 and HGNC:853 and HGNC:855 and HGNC:856 and HGNC:861 and HGNC:863) or (HGNC:11647 and HGNC:13527 and HGNC:16832 and HGNC:18125 and HGNC:18265 and HGNC:18266 and HGNC:18303 and HGNC:851 and HGNC:854 and HGNC:855 and HGNC:856 and HGNC:861 and HGNC:863) or (HGNC:11647 and HGNC:13527 and HGNC:16832 and HGNC:18125 and HGNC:18266 and HGNC:18303 and HGNC:851 and HGNC:853 and HGNC:855 and HGNC:856 and HGNC:861 and HGNC:862 and HGNC:863) or (HGNC:11647 and HGNC:13527 and HGNC:16832 and HGNC:18125 and HGNC:18266 and HGNC:18303 and HGNC:851 and HGNC:853 and HGNC:855 and HGNC:856 and HGNC:861 and HGNC:863 and HGNC:864) or (HGNC:11647 and HGNC:13527 and HGNC:16832 and HGNC:18125 and HGNC:18266 and HGNC:18303 and HGNC:851 and HGNC:854 and HGNC:855 and HGNC:856 and HGNC:861 and HGNC:862 and HGNC:863) or (HGNC:11647 and HGNC:13527 and HGNC:16832 and HGNC:18125 and HGNC:18266 and HGNC:18303 and HGNC:851 and HGNC:854 and HGNC:855 and HGNC:856 and HGNC:861 and HGNC:863 and HGNC:864) or (HGNC:11647 and HGNC:13527 and HGNC:16832 and HGNC:18264 and HGNC:18265 and HGNC:18266 and HGNC:18303 and HGNC:851 and HGNC:853 and HGNC:855 and HGNC:857 and HGNC:861 and HGNC:863) or (HGNC:11647 and HGNC:13527 and HGNC:16832 and HGNC:18264 and HGNC:18265 and HGNC:18266 and HGNC:18303 and HGNC:851 and HGNC:854 and HGNC:855 and HGNC:857 and HGNC:861 and HGNC:863) or (HGNC:11647 and HGNC:13527 and HGNC:16832 and HGNC:18264 and HGNC:18266 and HGNC:18303 and HGNC:851 and HGNC:853 and HGNC:855 and HGNC:857 and HGNC:861 and HGNC:862 and HGNC:863) or (HGNC:11647 and HGNC:13527 and HGNC:16832 and HGNC:18264 and HGNC:18266 and HGNC:18303 and HGNC:851 and HGNC:853 and HGNC:855 and HGNC:857 and HGNC:861 and HGNC:863 and HGNC:864) or (HGNC:11647 and HGNC:13527 and HGNC:16832 and HGNC:18264 and HGNC:18266 and HGNC:18303 and HGNC:851 and HGNC:854 and HGNC:855 and HGNC:857 and HGNC:861 and HGNC:862 and HGNC:863) or (HGNC:11647 and HGNC:13527 and HGNC:16832 and HGNC:18264 and HGNC:18266 and HGNC:18303 and HGNC:851 and HGNC:854 and HGNC:855 and HGNC:857 and HGNC:861 and HGNC:863 and HGNC:864) or (HGNC:11647 and HGNC:13527 and HGNC:16832 and HGNC:18265 and HGNC:18266 and HGNC:18303 and HGNC:851 and HGNC:853 and HGNC:855 and HGNC:856 and HGNC:857 and HGNC:861 and HGNC:863) or (HGNC:11647 and HGNC:13527 and HGNC:16832 and HGNC:18265 and HGNC:18266 and HGNC:18303 and HGNC:851 and HGNC:854 and HGNC:855 and HGNC:856 and HGNC:857 and HGNC:861 and HGNC:863) or (HGNC:11647 and HGNC:13527 and HGNC:16832 and HGNC:18266 and HGNC:18303 and HGNC:851 and HGNC:853 and HGNC:855 and HGNC:856 and HGNC:857 and HGNC:861 and HGNC:862 and HGNC:863) or (HGNC:11647 and HGNC:13527 and HGNC:16832 and HGNC:18266 and HGNC:18303 and HGNC:851 and HGNC:853 and HGNC:855 and HGNC:856 and HGNC:857 and HGNC:861 and HGNC:863 and HGNC:864) or (HGNC:11647 and HGNC:13527 and HGNC:16832 and HGNC:18266 and HGNC:18303 and HGNC:851 and HGNC:854 and HGNC:855 and HGNC:856 and HGNC:857 and HGNC:861 and HGNC:862 and HGNC:863) or (HGNC:11647 and HGNC:13527 and HGNC:16832 and HGNC:18266 and HGNC:18303 and HGNC:851 and HGNC:854 and HGNC:855 and HGNC:856 and HGNC:857 and HGNC:861 and HGNC:863 and HGNC:864) or (HGNC:13527 and HGNC:13724 and HGNC:16832 and HGNC:18125 and HGNC:18264 and HGNC:18265 and HGNC:18303 and HGNC:18481 and HGNC:851 and HGNC:853 and HGNC:855 and HGNC:861 and HGNC:863) or (HGNC:13527 and HGNC:13724 and HGNC:16832 and HGNC:18125 and HGNC:18264 and HGNC:18265 and HGNC:18303 and HGNC:18481 and HGNC:851 and HGNC:854 and HGNC:855 and HGNC:861 and HGNC:863) or (HGNC:13527 and HGNC:13724 and HGNC:16832 and HGNC:18125 and HGNC:18264 and HGNC:18265 and HGNC:18303 and HGNC:851 and HGNC:853 and HGNC:855 and HGNC:861 and HGNC:863 and HGNC:865) or (HGNC:13527 and HGNC:13724 and HGNC:16832 and HGNC:18125 and HGNC:18264 and HGNC:18265 and HGNC:18303 and HGNC:851 and HGNC:853 and HGNC:855 and HGNC:861 and HGNC:863 and HGNC:866) or (HGNC:13527 and HGNC:13724 and HGNC:16832 and HGNC:18125 and HGNC:18264 and HGNC:18265 and HGNC:18303 and HGNC:851 and HGNC:854 and HGNC:855 and HGNC:861 and HGNC:863 and HGNC:865) or (HGNC:13527 and HGNC:13724 and HGNC:16832 and HGNC:18125 and HGNC:18264 and HGNC:18265 and HGNC:18303 and HGNC:851 and HGNC:854 and HGNC:855 and HGNC:861 and HGNC:863 and HGNC:866) or (HGNC:13527 and HGNC:13724 and HGNC:16832 and HGNC:18125 and HGNC:18264 and HGNC:18303 and HGNC:18481 and HGNC:851 and HGNC:853 and HGNC:855 and HGNC:861 and HGNC:862 and HGNC:863) or (HGNC:13527 and HGNC:13724 and HGNC:16832 and HGNC:18125 and HGNC:18264 and HGNC:18303 and HGNC:18481 and HGNC:851 and HGNC:853 and HGNC:855 and HGNC:861 and HGNC:863 and HGNC:864) or (HGNC:13527 and HGNC:13724 and HGNC:16832 and HGNC:18125 and HGNC:18264 and HGNC:18303 and HGNC:18481 and HGNC:851 and HGNC:854 and HGNC:855 and HGNC:861 and HGNC:862 and HGNC:863) or (HGNC:13527 and HGNC:13724 and HGNC:16832 and HGNC:18125 and HGNC:18264 and HGNC:18303 and HGNC:18481 and HGNC:851 and HGNC:854 and HGNC:855 and HGNC:861 and HGNC:863 and HGNC:864) or (HGNC:13527 and HGNC:13724 and HGNC:16832 and HGNC:18125 and HGNC:18264 and HGNC:18303 and HGNC:851 and HGNC:853 and HGNC:855 and HGNC:861 and HGNC:862 and HGNC:863 and HGNC:865) or (HGNC:13527 and HGNC:13724 and HGNC:16832 and HGNC:18125 and HGNC:18264 and HGNC:18303 and HGNC:851 and HGNC:853 and HGNC:855 and HGNC:861 and HGNC:862 and HGNC:863 and HGNC:866) or (HGNC:13527 and HGNC:13724 and HGNC:16832 and HGNC:18125 and HGNC:18264 and HGNC:18303 and HGNC:851 and HGNC:853 and HGNC:855 and HGNC:861 and HGNC:863 and HGNC:864 and HGNC:865) or (HGNC:13527 and HGNC:13724 and HGNC:16832 and HGNC:18125 and HGNC:18264 and HGNC:18303 and HGNC:851 and HGNC:853 and HGNC:855 and HGNC:861 and HGNC:863 and HGNC:864 and HGNC:866) or (HGNC:13527 and HGNC:13724 and HGNC:16832 and HGNC:18125 and HGNC:18264 and HGNC:18303 and HGNC:851 and HGNC:854 and HGNC:855 and HGNC:861 and HGNC:862 and HGNC:863 and HGNC:865) or (HGNC:13527 and HGNC:13724 and HGNC:16832 and HGNC:18125 and HGNC:18264 and HGNC:18303 and HGNC:851 and HGNC:854 and HGNC:855 and HGNC:861 and HGNC:862 and HGNC:863 and HGNC:866) or (HGNC:13527 and HGNC:13724 and HGNC:16832 and HGNC:18125 and HGNC:18264 and HGNC:18303 and HGNC:851 and HGNC:854 and HGNC:855 and HGNC:861 and HGNC:863 and HGNC:864 and HGNC:865) or (HGNC:13527 and HGNC:13724 and HGNC:16832 and HGNC:18125 and HGNC:18264 and HGNC:18303 and HGNC:851 and HGNC:854 and HGNC:855 and HGNC:861 and HGNC:863 and HGNC:864 and HGNC:866) or (HGNC:13527 and HGNC:13724 and HGNC:16832 and HGNC:18125 and HGNC:18265 and HGNC:18303 and HGNC:18481 and HGNC:851 and HGNC:853 and HGNC:855 and HGNC:856 and HGNC:861 and HGNC:863) or (HGNC:13527 and HGNC:13724 and HGNC:16832 and HGNC:18125 and HGNC:18265 and HGNC:18303 and HGNC:18481 and HGNC:851 and HGNC:854 and HGNC:855 and HGNC:856 and HGNC:861 and HGNC:863) or (HGNC:13527 and HGNC:13724 and HGNC:16832 and HGNC:18125 and HGNC:18265 and HGNC:18303 and HGNC:851 and HGNC:853 and HGNC:855 and HGNC:856 and HGNC:861 and HGNC:863 and HGNC:865) or (HGNC:13527 and HGNC:13724 and HGNC:16832 and HGNC:18125 and HGNC:18265 and HGNC:18303 and HGNC:851 and HGNC:853 and HGNC:855 and HGNC:856 and HGNC:861 and HGNC:863 and HGNC:866) or (HGNC:13527 and HGNC:13724 and HGNC:16832 and HGNC:18125 and HGNC:18265 and HGNC:18303 and HGNC:851 and HGNC:854 and HGNC:855 and HGNC:856 and HGNC:861 and HGNC:863 and HGNC:865) or (HGNC:13527 and HGNC:13724 and HGNC:16832 and HGNC:18125 and HGNC:18265 and HGNC:18303 and HGNC:851 and HGNC:854 and HGNC:855 and HGNC:856 and HGNC:861 and HGNC:863 and HGNC:866) or (HGNC:13527 and HGNC:13724 and HGNC:16832 and HGNC:18125 and HGNC:18303 and HGNC:18481 and HGNC:851 and HGNC:853 and HGNC:855 and HGNC:856 and HGNC:861 and HGNC:862 and HGNC:863) or (HGNC:13527 and HGNC:13724 and HGNC:16832 and HGNC:18125 and HGNC:18303 and HGNC:18481 and HGNC:851 and HGNC:853 and HGNC:855 and HGNC:856 and HGNC:861 and HGNC:863 and HGNC:864) or (HGNC:13527 and HGNC:13724 and HGNC:16832 and HGNC:18125 and HGNC:18303 and HGNC:18481 and HGNC:851 and HGNC:854 and HGNC:855 and HGNC:856 and HGNC:861 and HGNC:862 and HGNC:863) or (HGNC:13527 and HGNC:13724 and HGNC:16832 and HGNC:18125 and HGNC:18303 and HGNC:18481 and HGNC:851 and HGNC:854 and HGNC:855 and HGNC:856 and HGNC:861 and HGNC:863 and HGNC:864) or (HGNC:13527 and HGNC:13724 and HGNC:16832 and HGNC:18125 and HGNC:18303 and HGNC:851 and HGNC:853 and HGNC:855 and HGNC:856 and HGNC:861 and HGNC:862 and HGNC:863 and HGNC:865) or (HGNC:13527 and HGNC:13724 and HGNC:16832 and HGNC:18125 and HGNC:18303 and HGNC:851 and HGNC:853 and HGNC:855 and HGNC:856 and HGNC:861 and HGNC:862 and HGNC:863 and HGNC:866) or (HGNC:13527 and HGNC:13724 and HGNC:16832 and HGNC:18125 and HGNC:18303 and HGNC:851 and HGNC:853 and HGNC:855 and HGNC:856 and HGNC:861 and HGNC:863 and HGNC:864 and HGNC:865) or (HGNC:13527 and HGNC:13724 and HGNC:16832 and HGNC:18125 and HGNC:18303 and HGNC:851 and HGNC:853 and HGNC:855 and HGNC:856 and HGNC:861 and HGNC:863 and HGNC:864 and HGNC:866) or (HGNC:13527 and HGNC:13724 and HGNC:16832 and HGNC:18125 and HGNC:18303 and HGNC:851 and HGNC:854 and HGNC:855 and HGNC:856 and HGNC:861 and HGNC:862 and HGNC:863 and HGNC:865) or (HGNC:13527 and HGNC:13724 and HGNC:16832 and HGNC:18125 and HGNC:18303 and HGNC:851 and HGNC:854 and HGNC:855 and HGNC:856 and HGNC:861 and HGNC:862 and HGNC:863 and HGNC:866) or (HGNC:13527 and HGNC:13724 and HGNC:16832 and HGNC:18125 and HGNC:18303 and HGNC:851 and HGNC:854 and HGNC:855 and HGNC:856 and HGNC:861 and HGNC:863 and HGNC:864 and HGNC:865) or (HGNC:13527 and HGNC:13724 and HGNC:16832 and HGNC:18125 and HGNC:18303 and HGNC:851 and HGNC:854 and HGNC:855 and HGNC:856 and HGNC:861 and HGNC:863 and HGNC:864 and HGNC:866) or (HGNC:13527 and HGNC:13724 and HGNC:16832 and HGNC:18264 and HGNC:18265 and HGNC:18303 and HGNC:18481 and HGNC:851 and HGNC:853 and HGNC:855 and HGNC:857 and HGNC:861 and HGNC:863) or (HGNC:13527 and HGNC:13724 and HGNC:16832 and HGNC:18264 and HGNC:18265 and HGNC:18303 and HGNC:18481 and HGNC:851 and HGNC:854 and HGNC:855 and HGNC:857 and HGNC:861 and HGNC:863) or (HGNC:13527 and HGNC:13724 and HGNC:16832 and HGNC:18264 and HGNC:18265 and HGNC:18303 and HGNC:851 and HGNC:853 and HGNC:855 and HGNC:857 and HGNC:861 and HGNC:863 and HGNC:865) or (HGNC:13527 and HGNC:13724 and HGNC:16832 and HGNC:18264 and HGNC:18265 and HGNC:18303 and HGNC:851 and HGNC:853 and HGNC:855 and HGNC:857 and HGNC:861 and HGNC:863 and HGNC:866) or (HGNC:13527 and HGNC:13724 and HGNC:16832 and HGNC:18264 and HGNC:18265 and HGNC:18303 and HGNC:851 and HGNC:854 and HGNC:855 and HGNC:857 and HGNC:861 and HGNC:863 and HGNC:865) or (HGNC:13527 and HGNC:13724 and HGNC:16832 and HGNC:18264 and HGNC:18265 and HGNC:18303 and HGNC:851 and HGNC:854 and HGNC:855 and HGNC:857 and HGNC:861 and HGNC:863 and HGNC:866) or (HGNC:13527 and HGNC:13724 and HGNC:16832 and HGNC:18264 and HGNC:18303 and HGNC:18481 and HGNC:851 and HGNC:853 and HGNC:855 and HGNC:857 and HGNC:861 and HGNC:862 and HGNC:863) or (HGNC:13527 and HGNC:13724 and HGNC:16832 and HGNC:18264 and HGNC:18303 and HGNC:18481 and HGNC:851 and HGNC:853 and HGNC:855 and HGNC:857 and HGNC:861 and HGNC:863 and HGNC:864) or (HGNC:13527 and HGNC:13724 and HGNC:16832 and HGNC:18264 and HGNC:18303 and HGNC:18481 and HGNC:851 and HGNC:854 and HGNC:855 and HGNC:857 and HGNC:861 and HGNC:862 and HGNC:863) or (HGNC:13527 and HGNC:13724 and HGNC:16832 and HGNC:18264 and HGNC:18303 and HGNC:18481 and HGNC:851 and HGNC:854 and HGNC:855 and HGNC:857 and HGNC:861 and HGNC:863 and HGNC:864) or (HGNC:13527 and HGNC:13724 and HGNC:16832 and HGNC:18264 and HGNC:18303 and HGNC:851 and HGNC:853 and HGNC:855 and HGNC:857 and HGNC:861 and HGNC:862 and HGNC:863 and HGNC:865) or (HGNC:13527 and HGNC:13724 and HGNC:16832 and HGNC:18264 and HGNC:18303 and HGNC:851 and HGNC:853 and HGNC:855 and HGNC:857 and HGNC:861 and HGNC:862 and HGNC:863 and HGNC:866) or (HGNC:13527 and HGNC:13724 and HGNC:16832 and HGNC:18264 and HGNC:18303 and HGNC:851 and HGNC:853 and HGNC:855 and HGNC:857 and HGNC:861 and HGNC:863 and HGNC:864 and HGNC:865) or (HGNC:13527 and HGNC:13724 and HGNC:16832 and HGNC:18264 and HGNC:18303 and HGNC:851 and HGNC:853 and HGNC:855 and HGNC:857 and HGNC:861 and HGNC:863 and HGNC:864 and HGNC:866) or (HGNC:13527 and HGNC:13724 and HGNC:16832 and HGNC:18264 and HGNC:18303 and HGNC:851 and HGNC:854 and HGNC:855 and HGNC:857 and HGNC:861 and HGNC:862 and HGNC:863 and HGNC:865) or (HGNC:13527 and HGNC:13724 and HGNC:16832 and HGNC:18264 and HGNC:18303 and HGNC:851 and HGNC:854 and HGNC:855 and HGNC:857 and HGNC:861 and HGNC:862 and HGNC:863 and HGNC:866) or (HGNC:13527 and HGNC:13724 and HGNC:16832 and HGNC:18264 and HGNC:18303 and HGNC:851 and HGNC:854 and HGNC:855 and HGNC:857 and HGNC:861 and HGNC:863 and HGNC:864 and HGNC:865) or (HGNC:13527 and HGNC:13724 and HGNC:16832 and HGNC:18264 and HGNC:18303 and HGNC:851 and HGNC:854 and HGNC:855 and HGNC:857 and HGNC:861 and HGNC:863 and HGNC:864 and HGNC:866) or (HGNC:13527 and HGNC:13724 and HGNC:16832 and HGNC:18265 and HGNC:18303 and HGNC:18481 and HGNC:851 and HGNC:853 and HGNC:855 and HGNC:856 and HGNC:857 and HGNC:861 and HGNC:863) or (HGNC:13527 and HGNC:13724 and HGNC:16832 and HGNC:18265 and HGNC:18303 and HGNC:18481 and HGNC:851 and HGNC:854 and HGNC:855 and HGNC:856 and HGNC:857 and HGNC:861 and HGNC:863) or (HGNC:13527 and HGNC:13724 and HGNC:16832 and HGNC:18265 and HGNC:18303 and HGNC:851 and HGNC:853 and HGNC:855 and HGNC:856 and HGNC:857 and HGNC:861 and HGNC:863 and HGNC:865) or (HGNC:13527 and HGNC:13724 and HGNC:16832 and HGNC:18265 and HGNC:18303 and HGNC:851 and HGNC:853 and HGNC:855 and HGNC:856 and HGNC:857 and HGNC:861 and HGNC:863 and HGNC:866) or (HGNC:13527 and HGNC:13724 and HGNC:16832 and HGNC:18265 and HGNC:18303 and HGNC:851 and HGNC:854 and HGNC:855 and HGNC:856 and HGNC:857 and HGNC:861 and HGNC:863 and HGNC:865) or (HGNC:13527 and HGNC:13724 and HGNC:16832 and HGNC:18265 and HGNC:18303 and HGNC:851 and HGNC:854 and HGNC:855 and HGNC:856 and HGNC:857 and HGNC:861 and HGNC:863 and HGNC:866) or (HGNC:13527 and HGNC:13724 and HGNC:16832 and HGNC:18303 and HGNC:18481 and HGNC:851 and HGNC:853 and HGNC:855 and HGNC:856 and HGNC:857 and HGNC:861 and HGNC:862 and HGNC:863) or (HGNC:13527 and HGNC:13724 and HGNC:16832 and HGNC:18303 and HGNC:18481 and HGNC:851 and HGNC:853 and HGNC:855 and HGNC:856 and HGNC:857 and HGNC:861 and HGNC:863 and HGNC:864) or (HGNC:13527 and HGNC:13724 and HGNC:16832 and HGNC:18303 and HGNC:18481 and HGNC:851 and HGNC:854 and HGNC:855 and HGNC:856 and HGNC:857 and HGNC:861 and HGNC:862 and HGNC:863) or (HGNC:13527 and HGNC:13724 and HGNC:16832 and HGNC:18303 and HGNC:18481 and HGNC:851 and HGNC:854 and HGNC:855 and HGNC:856 and HGNC:857 and HGNC:861 and HGNC:863 and HGNC:864) or (HGNC:13527 and HGNC:13724 and HGNC:16832 and HGNC:18303 and HGNC:851 and HGNC:853 and HGNC:855 and HGNC:856 and HGNC:857 and HGNC:861 and HGNC:862 and HGNC:863 and HGNC:865) or (HGNC:13527 and HGNC:13724 and HGNC:16832 and HGNC:18303 and HGNC:851 and HGNC:853 and HGNC:855 and HGNC:856 and HGNC:857 and HGNC:861 and HGNC:862 and HGNC:863 and HGNC:866) or (HGNC:13527 and HGNC:13724 and HGNC:16832 and HGNC:18303 and HGNC:851 and HGNC:853 and HGNC:855 and HGNC:856 and HGNC:857 and HGNC:861 and HGNC:863 and HGNC:864 and HGNC:865) or (HGNC:13527 and HGNC:13724 and HGNC:16832 and HGNC:18303 and HGNC:851 and HGNC:853 and HGNC:855 and HGNC:856 and HGNC:857 and HGNC:861 and HGNC:863 and HGNC:864 and HGNC:866) or (HGNC:13527 and HGNC:13724 and HGNC:16832 and HGNC:18303 and HGNC:851 and HGNC:854 and HGNC:855 and HGNC:856 and HGNC:857 and HGNC:861 and HGNC:862 and HGNC:863 and HGNC:865) or (HGNC:13527 and HGNC:13724 and HGNC:16832 and HGNC:18303 and HGNC:851 and HGNC:854 and HGNC:855 and HGNC:856 and HGNC:857 and HGNC:861 and HGNC:862 and HGNC:863 and HGNC:866) or (HGNC:13527 and HGNC:13724 and HGNC:16832 and HGNC:18303 and HGNC:851 and HGNC:854 and HGNC:855 and HGNC:856 and HGNC:857 and HGNC:861 and HGNC:863 and HGNC:864 and HGNC:865) or (HGNC:13527 and HGNC:13724 and HGNC:16832 and HGNC:18303 and HGNC:851 and HGNC:854 and HGNC:855 and HGNC:856 and HGNC:857 and HGNC:861 and HGNC:863 and HGNC:864 and HGNC:866) or (HGNC:13527 and HGNC:16832 and HGNC:18125 and HGNC:18264 and HGNC:18265 and HGNC:18266 and HGNC:18303 and HGNC:18481 and HGNC:851 and HGNC:853 and HGNC:855 and HGNC:861 and HGNC:863) or (HGNC:13527 and HGNC:16832 and HGNC:18125 and HGNC:18264 and HGNC:18265 and HGNC:18266 and HGNC:18303 and HGNC:18481 and HGNC:851 and HGNC:854 and HGNC:855 and HGNC:861 and HGNC:863) or (HGNC:13527 and HGNC:16832 and HGNC:18125 and HGNC:18264 and HGNC:18265 and HGNC:18266 and HGNC:18303 and HGNC:851 and HGNC:853 and HGNC:855 and HGNC:861 and HGNC:863 and HGNC:865) or (HGNC:13527 and HGNC:16832 and HGNC:18125 and HGNC:18264 and HGNC:18265 and HGNC:18266 and HGNC:18303 and HGNC:851 and HGNC:853 and HGNC:855 and HGNC:861 and HGNC:863 and HGNC:866) or (HGNC:13527 and HGNC:16832 and HGNC:18125 and HGNC:18264 and HGNC:18265 and HGNC:18266 and HGNC:18303 and HGNC:851 and HGNC:854 and HGNC:855 and HGNC:861 and HGNC:863 and HGNC:865) or (HGNC:13527 and HGNC:16832 and HGNC:18125 and HGNC:18264 and HGNC:18265 and HGNC:18266 and HGNC:18303 and HGNC:851 and HGNC:854 and HGNC:855 and HGNC:861 and HGNC:863 and HGNC:866) or (HGNC:13527 and HGNC:16832 and HGNC:18125 and HGNC:18264 and HGNC:18266 and HGNC:18303 and HGNC:18481 and HGNC:851 and HGNC:853 and HGNC:855 and HGNC:861 and HGNC:862 and HGNC:863) or (HGNC:13527 and HGNC:16832 and HGNC:18125 and HGNC:18264 and HGNC:18266 and HGNC:18303 and HGNC:18481 and HGNC:851 and HGNC:853 and HGNC:855 and HGNC:861 and HGNC:863 and HGNC:864) or (HGNC:13527 and HGNC:16832 and HGNC:18125 and HGNC:18264 and HGNC:18266 and HGNC:18303 and HGNC:18481 and HGNC:851 and HGNC:854 and HGNC:855 and HGNC:861 and HGNC:862 and HGNC:863) or (HGNC:13527 and HGNC:16832 and HGNC:18125 and HGNC:18264 and HGNC:18266 and HGNC:18303 and HGNC:18481 and HGNC:851 and HGNC:854 and HGNC:855 and HGNC:861 and HGNC:863 and HGNC:864) or (HGNC:13527 and HGNC:16832 and HGNC:18125 and HGNC:18264 and HGNC:18266 and HGNC:18303 and HGNC:851 and HGNC:853 and HGNC:855 and HGNC:861 and HGNC:862 and HGNC:863 and HGNC:865) or (HGNC:13527 and HGNC:16832 and HGNC:18125 and HGNC:18264 and HGNC:18266 and HGNC:18303 and HGNC:851 and HGNC:853 and HGNC:855 and HGNC:861 and HGNC:862 and HGNC:863 and HGNC:866) or (HGNC:13527 and HGNC:16832 and HGNC:18125 and HGNC:18264 and HGNC:18266 and HGNC:18303 and HGNC:851 and HGNC:853 and HGNC:855 and HGNC:861 and HGNC:863 and HGNC:864 and HGNC:865) or (HGNC:13527 and HGNC:16832 and HGNC:18125 and HGNC:18264 and HGNC:18266 and HGNC:18303 and HGNC:851 and HGNC:853 and HGNC:855 and HGNC:861 and HGNC:863 and HGNC:864 and HGNC:866) or (HGNC:13527 and HGNC:16832 and HGNC:18125 and HGNC:18264 and HGNC:18266 and HGNC:18303 and HGNC:851 and HGNC:854 and HGNC:855 and HGNC:861 and HGNC:862 and HGNC:863 and HGNC:865) or (HGNC:13527 and HGNC:16832 and HGNC:18125 and HGNC:18264 and HGNC:18266 and HGNC:18303 and HGNC:851 and HGNC:854 and HGNC:855 and HGNC:861 and HGNC:862 and HGNC:863 and HGNC:866) or (HGNC:13527 and HGNC:16832 and HGNC:18125 and HGNC:18264 and HGNC:18266 and HGNC:18303 and HGNC:851 and HGNC:854 and HGNC:855 and HGNC:861 and HGNC:863 and HGNC:864 and HGNC:865) or (HGNC:13527 and HGNC:16832 and HGNC:18125 and HGNC:18264 and HGNC:18266 and HGNC:18303 and HGNC:851 and HGNC:854 and HGNC:855 and HGNC:861 and HGNC:863 and HGNC:864 and HGNC:866) or (HGNC:13527 and HGNC:16832 and HGNC:18125 and HGNC:18265 and HGNC:18266 and HGNC:18303 and HGNC:18481 and HGNC:851 and HGNC:853 and HGNC:855 and HGNC:856 and HGNC:861 and HGNC:863) or (HGNC:13527 and HGNC:16832 and HGNC:18125 and HGNC:18265 and HGNC:18266 and HGNC:18303 and HGNC:18481 and HGNC:851 and HGNC:854 and HGNC:855 and HGNC:856 and HGNC:861 and HGNC:863) or (HGNC:13527 and HGNC:16832 and HGNC:18125 and HGNC:18265 and HGNC:18266 and HGNC:18303 and HGNC:851 and HGNC:853 and HGNC:855 and HGNC:856 and HGNC:861 and HGNC:863 and HGNC:865) or (HGNC:13527 and HGNC:16832 and HGNC:18125 and HGNC:18265 and HGNC:18266 and HGNC:18303 and HGNC:851 and HGNC:853 and HGNC:855 and HGNC:856 and HGNC:861 and HGNC:863 and HGNC:866) or (HGNC:13527 and HGNC:16832 and HGNC:18125 and HGNC:18265 and HGNC:18266 and HGNC:18303 and HGNC:851 and HGNC:854 and HGNC:855 and HGNC:856 and HGNC:861 and HGNC:863 and HGNC:865) or (HGNC:13527 and HGNC:16832 and HGNC:18125 and HGNC:18265 and HGNC:18266 and HGNC:18303 and HGNC:851 and HGNC:854 and HGNC:855 and HGNC:856 and HGNC:861 and HGNC:863 and HGNC:866) or (HGNC:13527 and HGNC:16832 and HGNC:18125 and HGNC:18266 and HGNC:18303 and HGNC:18481 and HGNC:851 and HGNC:853 and HGNC:855 and HGNC:856 and HGNC:861 and HGNC:862 and HGNC:863) or (HGNC:13527 and HGNC:16832 and HGNC:18125 and HGNC:18266 and HGNC:18303 and HGNC:18481 and HGNC:851 and HGNC:853 and HGNC:855 and HGNC:856 and HGNC:861 and HGNC:863 and HGNC:864) or (HGNC:13527 and HGNC:16832 and HGNC:18125 and HGNC:18266 and HGNC:18303 and HGNC:18481 and HGNC:851 and HGNC:854 and HGNC:855 and HGNC:856 and HGNC:861 and HGNC:862 and HGNC:863) or (HGNC:13527 and HGNC:16832 and HGNC:18125 and HGNC:18266 and HGNC:18303 and HGNC:18481 and HGNC:851 and HGNC:854 and HGNC:855 and HGNC:856 and HGNC:861 and HGNC:863 and HGNC:864) or (HGNC:13527 and HGNC:16832 and HGNC:18125 and HGNC:18266 and HGNC:18303 and HGNC:851 and HGNC:853 and HGNC:855 and HGNC:856 and HGNC:861 and HGNC:862 and HGNC:863 and HGNC:865) or (HGNC:13527 and HGNC:16832 and HGNC:18125 and HGNC:18266 and HGNC:18303 and HGNC:851 and HGNC:853 and HGNC:855 and HGNC:856 and HGNC:861 and HGNC:862 and HGNC:863 and HGNC:866) or (HGNC:13527 and HGNC:16832 and HGNC:18125 and HGNC:18266 and HGNC:18303 and HGNC:851 and HGNC:853 and HGNC:855 and HGNC:856 and HGNC:861 and HGNC:863 and HGNC:864 and HGNC:865) or (HGNC:13527 and HGNC:16832 and HGNC:18125 and HGNC:18266 and HGNC:18303 and HGNC:851 and HGNC:853 and HGNC:855 and HGNC:856 and HGNC:861 and HGNC:863 and HGNC:864 and HGNC:866) or (HGNC:13527 and HGNC:16832 and HGNC:18125 and HGNC:18266 and HGNC:18303 and HGNC:851 and HGNC:854 and HGNC:855 and HGNC:856 and HGNC:861 and HGNC:862 and HGNC:863 and HGNC:865) or (HGNC:13527 and HGNC:16832 and HGNC:18125 and HGNC:18266 and HGNC:18303 and HGNC:851 and HGNC:854 and HGNC:855 and HGNC:856 and HGNC:861 and HGNC:862 and HGNC:863 and HGNC:866) or (HGNC:13527 and HGNC:16832 and HGNC:18125 and HGNC:18266 and HGNC:18303 and HGNC:851 and HGNC:854 and HGNC:855 and HGNC:856 and HGNC:861 and HGNC:863 and HGNC:864 and HGNC:865) or (HGNC:13527 and HGNC:16832 and HGNC:18125 and HGNC:18266 and HGNC:18303 and HGNC:851 and HGNC:854 and HGNC:855 and HGNC:856 and HGNC:861 and HGNC:863 and HGNC:864 and HGNC:866) or (HGNC:13527 and HGNC:16832 and HGNC:18264 and HGNC:18265 and HGNC:18266 and HGNC:18303 and HGNC:18481 and HGNC:851 and HGNC:853 and HGNC:855 and HGNC:857 and HGNC:861 and HGNC:863) or (HGNC:13527 and HGNC:16832 and HGNC:18264 and HGNC:18265 and HGNC:18266 and HGNC:18303 and HGNC:18481 and HGNC:851 and HGNC:854 and HGNC:855 and HGNC:857 and HGNC:861 and HGNC:863) or (HGNC:13527 and HGNC:16832 and HGNC:18264 and HGNC:18265 and HGNC:18266 and HGNC:18303 and HGNC:851 and HGNC:853 and HGNC:855 and HGNC:857 and HGNC:861 and HGNC:863 and HGNC:865) or (HGNC:13527 and HGNC:16832 and HGNC:18264 and HGNC:18265 and HGNC:18266 and HGNC:18303 and HGNC:851 and HGNC:853 and HGNC:855 and HGNC:857 and HGNC:861 and HGNC:863 and HGNC:866) or (HGNC:13527 and HGNC:16832 and HGNC:18264 and HGNC:18265 and HGNC:18266 and HGNC:18303 and HGNC:851 and HGNC:854 and HGNC:855 and HGNC:857 and HGNC:861 and HGNC:863 and HGNC:865) or (HGNC:13527 and HGNC:16832 and HGNC:18264 and HGNC:18265 and HGNC:18266 and HGNC:18303 and HGNC:851 and HGNC:854 and HGNC:855 and HGNC:857 and HGNC:861 and HGNC:863 and HGNC:866) or (HGNC:13527 and HGNC:16832 and HGNC:18264 and HGNC:18266 and HGNC:18303 and HGNC:18481 and HGNC:851 and HGNC:853 and HGNC:855 and HGNC:857 and HGNC:861 and HGNC:862 and HGNC:863) or (HGNC:13527 and HGNC:16832 and HGNC:18264 and HGNC:18266 and HGNC:18303 and HGNC:18481 and HGNC:851 and HGNC:853 and HGNC:855 and HGNC:857 and HGNC:861 and